One subsystem of Recon2.2_FBC_trimmed_final (PhysiCelldFBA/dfba_sbml_models), a genome-scale metabolic model of an organism or community that the file does not name: 3 reactions and 3 genes.
The model file names no subsystems; reactions are grouped by the subsystem or pathway that their identifiers have in BiGG, VMH, KEGG or MetaCyc, so a group may be only a fragment of its pathway.

reaction | equation | compartment | EC | gene rule | PMID
D-Alanine transport to perixosome | D-alanine [cytoplasm] -> D-alanine [peroxisome] | several | - | - | -
D-Alanine Oxidase (x) | D-alanine + H2O + dioxygen -> hydrogen peroxide + ammonium + pyruvate | peroxisome | 1.4.3.19, 1.4.3.3 | HGNC_2671 | -
pyruvate peroxisomal transport via proton symport | H+ [cytoplasm] + pyruvate [cytoplasm] <-> H+ [peroxisome] + pyruvate [peroxisome] | several | - | HGNC_10922 or HGNC_10928 | -

Genes: HGNC_2671, HGNC_10922, HGNC_10928

Subsystem: D-Alanine metabolism